KBase model GCF_000184435.1: Porphyrin and chlorophyll metabolism
Organism: Mycolicibacterium gilvum Spyr1
33 reactions and 23 genes.
The model file names no subsystems; reactions are grouped by the subsystem or pathway that their identifiers have in BiGG, VMH, KEGG or MetaCyc, so a group may be only a fragment of its pathway.

- 4 H+ + UroporphyrinogenI ⇌ 4 CO2 + CoproporphyrinogenI in the cytosol. Uroporphyrinogen I carboxy-lyase (EC 4.1.1.37), encoded by MSPYR1_RS16055.
- S-Adenosyl-L-methionine + Precorrin 2 ⇌ S-Adenosyl-homocysteine + H+ + Precorrin 3A in the cytosol. S-Adenosyl-L-methionine:precorrin-4 C20-methyltransferase (EC 2.1.1.130), encoded by MSPYR1_RS11930.
- H2O + S-Adenosyl-L-methionine + Precorrin 5 ⇌ S-Adenosyl-homocysteine + Acetate + 2 H+ + Precorrin 6A in the cytosol. Precorrin 5 <=> Precorrin 6X (EC 2.1.1.152), encoded by MSPYR1_RS01920.
- S-Adenosyl-L-methionine + Cobalt-precorrin 4 ⇌ S-Adenosyl-homocysteine + H+ + Cobalt-precorrin 5 in the cytosol. cobalt-precorrin-4 methyltransferase (EC 2.1.1.133), encoded by MSPYR1_RS01970.
- S-Adenosyl-L-methionine + Precorrin 4 ⇌ S-Adenosyl-homocysteine + H+ + Precorrin 5 in the cytosol. S-adenosyl-L-methionine:precorrin-4 C11 methyltransferase (EC 2.1.1.133), encoded by MSPYR1_RS01970.
- S-Adenosyl-L-methionine + Precorrin 3B ⇌ S-Adenosyl-homocysteine + 2 H+ + Precorrin 4 in the cytosol. S-Adenosyl-L-methionine:precorrin-3B C17-methyltransferase (EC 2.1.1.131), encoded by MSPYR1_RS11930.
- S-Adenosyl-L-methionine + Cobalt-precorrin 3 ⇌ S-Adenosyl-homocysteine + Cobalt-precorrin 4 in the cytosol. precorrin-3B C17-methyltransferase (EC 2.1.1.131), encoded by MSPYR1_RS11930.
- 2 5-Aminolevulinate → 2 H2O + H+ + Porphobilinogen in the cytosol. 5-aminolevulinate hydro-lyase (adding 5-aminolevulinate and cyclizing; porphobilinogen-forming) (EC 4.2.1.24), encoded by MSPYR1_RS03520.
- H2O + 4 Porphobilinogen → 4 NH3 + Hydroxymethylbilane in the cytosol. porphobilinogen:(4-[2-carboxyethyl]-3-[carboxymethyl]pyrrol-2-yl)methyltransferase (hydrolysing) (EC 2.5.1.61, 4.3.1.8), encoded by MSPYR1_RS03510.
- Hydroxymethylbilane ⇌ H2O + UroporphyrinogenIII in the cytosol. Hydroxymethylbilane hydro-lyase(cyclizing) (EC 4.2.1.75), encoded by MSPYR1_RS03515.
- 4 H+ + UroporphyrinogenIII ⇌ 4 CO2 + CoproporphyrinogenIII in the cytosol. Uroporphyrinogen-III carboxy-lyase (EC 4.1.1.37), encoded by MSPYR1_RS16055.
- O2 + 2 H+ + CoproporphyrinogenIII ⇌ 2 H2O + 2 CO2 + ProtoporphyrinogenIX in the cytosol. Coproporphyrinogen:oxygen oxidoreductase(decarboxylating) (EC 1.3.3.3), encoded by MSPYR1_RS10455.
- 3 O2 + 2 ProtoporphyrinogenIX ⇌ 6 H2O + 2 Protoporphyrin in the cytosol. Protoporphyrinogen-IX:oxygen oxidoreductase (EC 1.3.3.4), encoded by MSPYR1_RS16050.
- Protoporphyrin + Fe2+ ⇌ Heme + 2 H+ in the cytosol. protoheme ferro-lyase (protoporphyrin-forming) (EC 4.99.1.1), encoded by MSPYR1_RS14775.
- H2O + Heme + Farnesyldiphosphate ⇌ PPi + H+ + hemeO in the cytosol. protoheme IX farnesyltransferase (EC 2.5.1.-), encoded by MSPYR1_RS14935.
- 5-Aminolevulinate ⇌ L-Glutamate1-semialdehyde in the cytosol. (S)-4-Amino-5-oxopentanoate 4,5-aminomutase (EC 5.4.3.8), encoded by MSPYR1_RS03575.
- NADPH + H+ + L-Glutamyl-tRNA-Glu ⇌ NADP + L-Glutamate1-semialdehyde + tRNA-Glu in the cytosol. L-glutamate-semialdehyde: NADP+ oxidoreductase(L-glutamyl-tRNA(Glu)-forming) (EC 1.2.1.70), encoded by MSPYR1_RS03505.
- ATP + L-Glutamate + tRNA-Glu → PPi + AMP + H+ + L-Glutamyl-tRNA-Glu in the cytosol. L-Glutamate:tRNA(Glu) ligase (AMP-forming) (EC 6.1.1.17, 6.1.1.24), encoded by MSPYR1_RS17595.
- 2 H+ + Cobalt-precorrin 8 ⇌ Cobyrinate in the cytosol. precorrin-8X methylmutase (EC 5.4.1.2, 5.4.99.60), encoded by MSPYR1_RS11935.
- FMNH2 + 2 Cob(II)yrinate diamide ⇌ FMN + 3 H+ + 2 Cob(I)yrinate diamide in the cytosol. cob(II)yrinic acid-a,c-diamide:FMN oxidoreductase (EC 1.16.8.1), encoded by MSPYR1_RS01965.
- ATP + H+ + Cob(I)yrinate diamide ⇌ Triphosphate + Adenosyl cobyrinate diamide in the cytosol. ATP:cob(I)yrinic acid-a,c-diamide Cobeta-adenosyltransferase (EC 2.5.1.17), encoded by MSPYR1_RS16705.
- ATP + H+ + Cobinamide ⇌ Triphosphate + Adenosyl cobinamide in the cytosol. ATP:cobinamide Cobeta-adenosyltransferase (EC 2.5.1.17), encoded by MSPYR1_RS16705.
- ATP + Adenosyl cobinamide ⇌ ADP + H+ + Adenosyl cobinamide phosphate in the cytosol. Adenosyl cobinamide kinase (EC 2.7.1.156), encoded by MSPYR1_RS01950.
- GTP + Adenosyl cobinamide phosphate ⇌ PPi + H+ + Adenosylcobinamide-GDP in the cytosol. Adenosyl cobinamide phosphate guanyltransferase (EC 2.7.7.62), encoded by MSPYR1_RS01950.
- alpha-Ribazole + Adenosylcobinamide-GDP ⇌ H+ + GMP + Calomide in the cytosol. Adenosylcobalamin 5'-phosphate synthase (EC 2.7.8.26), encoded by MSPYR1_RS11195.
- GTP + Adenosyl cobinamide ⇌ GDP + H+ + Adenosyl cobinamide phosphate in the cytosol. rxn04413 (EC 2.7.1.156), encoded by MSPYR1_RS01950.
- 4 H2O + 4 ATP + 4 L-Glutamine + Adenosyl cobyrinate diamide ⇌ 4 ADP + 4 Phosphate + 4 L-Glutamate + 4 H+ + Adenosylcobyric acid in the cytosol. adenosylcobyric acid synthase (glutamine-hydrolysing) (EC 6.3.5.10), encoded by MSPYR1_RS01925.
- O2 + 4 H+ + 4 Fe2+ ⇌ 2 H2O + 4 fe3 in the cytosol. Fe(II):oxygen oxidoreductase (EC 1.16.3.1), encoded by MSPYR1_RS24940 and MSPYR1_RS14370.
- Nicotinate ribonucleotide + Dimethylbenzimidazole ⇌ H+ + Niacin + alpha-Ribazole 5'-phosphate in the cytosol. Nicotinate-nucleotide:dimethylbenzimidazole phospho-D-ribosyltransferase (EC 2.4.2.21), encoded by MSPYR1_RS11200.
- H2O + alpha-Ribazole 5'-phosphate → Phosphate + alpha-Ribazole in the cytosol. alpha-ribazole 5-phosphate phosphatase (EC 3.1.3.73), no gene assigned.
- 3 H+ + Precorrin 8 ⇌ Hydrogenobyrinate in the cytosol. Precorrin 8X 11,12-methylmutase (EC 5.4.1.2, 5.4.99.61), encoded by MSPYR1_RS11935.
- NAD + Precorrin 2 → NADH + 2 H+ + Sirohydrochlorin in the cytosol. S-Adenosyl-L-methionine:uroporphyrin-III C-methyltransferase (EC 1.3.1.76), no gene assigned.
- Sirohydrochlorin + Fe2+ → 2 H+ + Siroheme in the cytosol. S-Adenosyl-L-methionine:uroporphyrin-III C-methyltransferase (EC 4.99.1.4), no gene assigned.

Genes: MSPYR1_RS01920, MSPYR1_RS16055, MSPYR1_RS01970, MSPYR1_RS11930, MSPYR1_RS03510, MSPYR1_RS03515, MSPYR1_RS16705, MSPYR1_RS17595, MSPYR1_RS03520, MSPYR1_RS01950, MSPYR1_RS03575, MSPYR1_RS01925, MSPYR1_RS11935, MSPYR1_RS14935, MSPYR1_RS01965, MSPYR1_RS10455, MSPYR1_RS11195, MSPYR1_RS16050, MSPYR1_RS24940, MSPYR1_RS14370, MSPYR1_RS11200, MSPYR1_RS03505, MSPYR1_RS14775